AGORA2 Enterococcus faecalis str C 19315 led 1b pp SCV: Starch and sucrose metabolism
Organism: Enterococcus faecalis str C 19315 led 1b pp SCV
10 reactions and 12 genes.

1. 1,4-beta-D-Glucan glucohydrolase (BGLA), EC 3.2.1.21
   cellobiose + Water → 2 D-glucose  (cytosol)
   Genes: Q9E_RS05200 or Q9E_RS05225 or Q9E_RS14395 or Q9E_RS06610
   MetaNetX MNXR6106

2. beta-glucosidase (methyl-alpha-D-glucoside) (MADGBG), EC 3.2.1.21
   Water + alpha-Methyl-D-glucoside ⇌ D-glucose + methanol  (cytosol)
   Genes: Q9E_RS05200 or Q9E_RS06610 or Q9E_RS14395 or Q9E_RS05225
   MetaNetX MNXR94312

3. beta-glucosidase (MBDGBG), EC 3.2.1.21
   Water + beta-Methylglucoside ⇌ D-glucose + methanol  (cytosol)
   Genes: Q9E_RS06610 or Q9E_RS14395 or Q9E_RS05225 or Q9E_RS05200
   MetaNetX MNXR94313

4. Maltose phosphorylase (MLTP4), EC 2.4.1.8
   Maltose + hydrogenphosphate ⇌ beta D-Glucose 1-phosphate + D-glucose  (cytosol)
   Genes: Q9E_RS14090 and unknown gene
   MetaNetX MNXR93724

5. alpha,alpha-Trehalose:orthophosphate beta-D-glucosyltransferase (TREGLUDR2), EC 2.4.1.64
   hydrogenphosphate + Trehalose ⇌ beta D-Glucose 1-phosphate + D-glucose  (cytosol)
   Genes: Q9E_RS14090 and unknown gene
   MetaNetX MNXR93767

6. beta-fructofuranosidase (FFSD), EC 3.2.1.26
   Water + Sucrose 6-phosphate → D-Fructose + D-Glucose 6-phosphate  (cytosol)
   MetaNetX MNXR82862

7. trehalose 6-phosphate:phosphate b-D-glucosyltransferase (TRE6PPGT), EC 2.4.1.216
   hydrogenphosphate + alpha,alpha-Trehalose 6-phosphate ⇌ D-Glucose 1-phosphate + D-Glucose 6-phosphate  (cytosol)
   Genes: Q9E_RS15440
   MetaNetX MNXR70913

8. Alpha-Glucosidase (MALT), EC 3.2.1.20
   Water + Maltose → 2 D-glucose  (cytosol)
   Genes: Q9E_RS05710 or (Q9E_RS07670 or Q9E_RS15955)
   KEGG R00028; MetaNetX MNXR101350

9. maltose-6-phosphate hydrolase (MALT6PH), EC 3.2.1.122
   Water + Maltose 6-phosphate → D-Glucose 6-phosphate + D-glucose  (cytosol)
   MetaNetX MNXR93691

10. maltose O-acetyltransferase (MALTATr), EC 2.3.1.79
   Acetyl-CoA + Maltose ⇌ Acetyl-maltose + Coenzyme A  (cytosol)
   Genes: Q9E_RS19080 or Q9E_RS16295 or Q9E_RS04140
   MetaNetX MNXR3392

Genes: Q9E_RS05200, Q9E_RS05225, Q9E_RS14395, Q9E_RS06610, Q9E_RS05710, Q9E_RS07670, Q9E_RS15955, Q9E_RS19080, Q9E_RS16295, Q9E_RS04140, Q9E_RS14090, Q9E_RS15440